One subsystem of B_fragilis_HM_714 (behzadk/ParaGEM), a genome-scale metabolic model of an organism or community that the file does not name: 19 reactions and 14 genes.
The model file names no subsystems; reactions are grouped by the subsystem or pathway that their identifiers have in BiGG, VMH, KEGG or MetaCyc, so a group may be only a fragment of its pathway.

reaction | equation | compartment | EC | gene rule | PMID
Acetylornithine deacetylase | N2-Acetyl-L-ornithine + H2O -> Acetate + Ornithine | cytosol | 3.5.1.16 | EIZ01425_1 | -
Ornithine carbamoyltransferase | Carbamoyl phosphate + Ornithine <-> L-Citrulline + H+ + Phosphate | cytosol | 2.1.3.3 | - | -
Argininosuccinate synthase | L-Aspartate + ATP + L-Citrulline -> AMP + N(omega)-(L-Arginino)succinate + H+ + Diphosphate | cytosol | 6.3.4.5 | EIZ01560_1 | -
Argininosuccinate lyase | N(omega)-(L-Arginino)succinate <-> L-Arginine + Fumarate | cytosol | 4.3.2.1 | EIZ01552_1 | -
Arginine decarboxylase | L-Arginine + H+ -> Agmatine + CO2 | cytosol | 4.1.1.19 | EIZ01825_1 | -
Acetylornithine transaminase | N2-Acetyl-L-ornithine + 2-Oxoglutarate <-> N-Acetyl-L-glutamate 5-semialdehyde + L-Glutamate | cytosol | 2.6.1.11 | EIZ01558_1 | -
N-acetyl-g-glutamyl-phosphate reductase | N-Acetyl-L-glutamate 5-semialdehyde + NADP+ + Phosphate <-> N-Acetyl-L-glutamyl 5-phosphate + H+ + NADPH | cytosol | 1.2.1.38 | EIZ01559_1 | -
N-acetylornithine deacetylase | N-Acetyl-L-glutamate 5-semialdehyde + H2O -> Acetate + L-Glutamate 5-semialdehyde | cytosol | - | EIZ01425_1 | -
L-glutamate 5-semialdehyde dehydratase (spontaneous) | L-Glutamate 5-semialdehyde -> 1-Pyrroline-5-carboxylate + H+ + H2O | cytosol | - | none (spontaneous) | -
Pyrroline-5-carboxylate reductase | 1-Pyrroline-5-carboxylate + 2 H+ + NADPH -> NADP+ + L-Proline | cytosol | 1.5.1.2 | EIZ01557_1 | -
Pyrroline-5-carboxylate reductase(nadh) | 1-Pyrroline-5-carboxylate + 2 H+ + NADH -> NAD+ + L-Proline | cytosol | 1.5.99.8 | EIZ01557_1 | -
N-acetylglutamate synthase | Acetyl-CoA + L-Glutamate -> N-Acetyl-L-glutamate + CoA + H+ | cytosol | 2.3.1.1 | - | -
Acetylglutamate kinase | N-Acetyl-L-glutamate + ATP -> N-Acetyl-L-glutamyl 5-phosphate + ADP | cytosol | 2.7.2.8 | EIZ01826_1 | -
Glutamate 5-kinase | ATP + L-Glutamate -> ADP + L-Glutamate 5-phosphate | cytosol | 2.7.2.11 | EIZ01539_1 | -
Glutamate-5-semialdehyde dehydrogenase | L-Glutamate 5-phosphate + H+ + NADPH -> L-Glutamate 5-semialdehyde + NADP+ + Phosphate | cytosol | 1.2.1.41 | EIZ01538_1 | -
Glutamate 5 semialdehyde dehydrogenase | L-Glutamate 5-phosphate + H+ + NADH -> L-Glutamate 5-semialdehyde + NAD+ + Phosphate | cytosol | 1.2.1.41 | EIZ01538_1 | -
Aminopeptidase (pro-gly) | H2O + L-Prolinylglycine -> Glycine + L-Proline | cytosol | - | EIY97218_1 or EIZ01257_1 | -
Arginine decarboxylase | L-Arginine + H+ -> Agmatine + CO2 | periplasm | 4.1.1.19 | EIZ01825_1 | -
Carbamoyl-phosphate synthase (glutamine-hydrolysing) | 2 ATP + L-Glutamine + H2O + Bicarbonate -> 2 ADP + Carbamoyl phosphate + L-Glutamate + 2 H+ + Phosphate | cytosol | 6.3.5.5 | EIY90643_1 or (EIY90642_1 and EIY90643_1) | -

Genes: EIZ01826_1, EIZ01425_1, EIZ01558_1, EIZ01559_1, EIY97218_1, EIZ01257_1, EIZ01825_1, EIZ01552_1, EIZ01560_1, EIY90643_1, EIY90642_1, EIZ01538_1, EIZ01539_1, EIZ01557_1

Subsystem: Arginine and proline metabolism